Cardiolipin Biosynthesis CL(22:5(7Z,10Z,13Z,16Z,19Z)/18:1(9Z)/18:1(9Z)/20:3(11Z,14Z,17Z)) (SMP0241473)

Organism: Homo sapiens
Category: Metabolite Pathway / Metabolic

Summary:
Cardiolipin (CL) is an important component of the inner mitochondrial membrane where it constitutes about 20% of the total lipid composition. It is essential for the optimal function of numerous enzymes that are involved in mitochondrial energy metabolism (Wikipedia). Cardiolipin biosynthesis occurs mainly in the mitochondria, but there also exists an alternative synthesis route for CDP-diacylglycerol that takes place in the endoplasmic reticulum. This second route may supplement this pathway. All membrane-localized enzymes are coloured dark green in the image. First, dihydroxyacetone phosphate (or glycerone phosphate) from glycolysis is used by the cytosolic enzyme glycerol-3-phosphate dehydrogenase [NAD(+)] to synthesize sn-glycerol 3-phosphate. Second, the mitochondrial outer membrane enzyme glycerol-3-phosphate acyltransferase esterifies an acyl-group to the sn-1 position of sn-glycerol 3-phosphate to form 1-acyl-sn-glycerol 3-phosphate (lysophosphatidic acid or LPA). Third, the enzyme 1-acyl-sn-glycerol-3-phosphate acyltransferase converts LPA into phosphatidic acid (PA or 1,2-diacyl-sn-glycerol 3-phosphate) by esterifying an acyl-group to the sn-2 position of the glycerol backbone. PA is then transferred to the inner mitochondrial membrane to continue cardiolipin synthesis. Fourth, magnesium-dependent phosphatidate cytidylyltransferase catalyzes the conversion of PA into CDP-diacylglycerol. Fifth, CDP-diacylglycerol--glycerol-3-phosphate 3-phosphatidyltransferase synthesizes phosphatidylglycerophosphate (PGP). Sixth, phosphatidylglycerophosphatase and protein-tyrosine phosphatase dephosphorylates PGP to form phosphatidylglycerol (PG). Last, cardiolipin synthase catalyzes the synthesis of cardiolipin by transferring a phosphatidyl group from a second CDP-diacylglycerol to PG. It requires a divalent metal cation cofactor.

Reactions among these elements:
1. Dihydroxyacetone phosphate + NADH => Glycerol 3-phosphate + NAD; enzyme: Glycerol-3-phosphate dehydrogenase [NAD(+)], cytoplasmic (GPD1)
2. Clupanodonoyl-CoA + Glycerol 3-phosphate => Coenzyme A + LysoPA(22:5(7Z,10Z,13Z,16Z,19Z)/0:0); enzyme: Glycerol-3-phosphate acyltransferase (GPAM)
3. LysoPA(22:5(7Z,10Z,13Z,16Z,19Z)/0:0) + Oleoyl-CoA => PA(22:5(7Z,10Z,13Z,16Z,19Z)/18:1(9Z)) + Coenzyme A; enzyme: 1-Acyl-sn-glycerol-3-phosphate acyltransferase epsilon (AGPAT5)
4. Cytidine triphosphate + PA(22:5(7Z,10Z,13Z,16Z,19Z)/18:1(9Z)) => Pyrophosphate + CDP-DG(22:5(7Z,10Z,13Z,16Z,19Z)/18:1(9Z)); enzyme: Phosphatidate cytidylyltransferase 2 (CDS2)
5. CDP-DG(22:5(7Z,10Z,13Z,16Z,19Z)/18:1(9Z)) + Glycerol 3-phosphate => PGP(22:5(7Z,10Z,13Z,16Z,19Z)/18:1(9Z)) + Cytidine monophosphate; enzyme: CDP-diacylglycerol--glycerol-3-phosphate 3-phosphatidyltransferase, mitochondrial (PGS1)

Proteins:
Glycerol-3-phosphate dehydrogenase [NAD(+)], cytoplasmic (GPD1, P21695); 1-Acyl-sn-glycerol-3-phosphate acyltransferase epsilon (AGPAT5, Q9NUQ2); Phosphatidate cytidylyltransferase 2 (CDS2, O95674); CDP-diacylglycerol--glycerol-3-phosphate 3-phosphatidyltransferase, mitochondrial (PGS1, Q32NB8); Phosphatidylglycerophosphatase and protein-tyrosine phosphatase 1 (PTPMT1, Q8WUK0); Cardiolipin synthase (CRLS1, Q9UJA2); Glycerol-3-phosphate acyltransferase

Genes in the diagram:
GPAM

Metabolites:
CDP-DG(22:5(7Z,10Z,13Z,16Z,19Z)/18:1(9Z)); Clupanodonoyl-CoA; Coenzyme A; Cytidine monophosphate; Cytidine triphosphate; Dihydroxyacetone phosphate; Glycerol 3-phosphate; Hydrogen Ion; LysoPA(22:5(7Z,10Z,13Z,16Z,19Z)/0:0); NAD; NADH; Oleoyl-CoA; PA(22:5(7Z,10Z,13Z,16Z,19Z)/18:1(9Z)); PG(16:0/16:0); PGP(22:5(7Z,10Z,13Z,16Z,19Z)/18:1(9Z)); Phosphate; Pyrophosphate; Water

References:
PMID 16678169, PMID 21173190, PMID 22409430, PMID 16460752, PMID 24549054, PMID 7772607, PMID 14702039, PMID 17974005